modelSCE_EST (edkerk/pcSecYeastSpecies): Transport (part 10 of 50)
Organism: Saccharomyces cerevisiae S288C
9745 reactions and 290 genes.
The model file names no subsystems; reactions are grouped by the subsystem or pathway that their identifiers have in BiGG, VMH, KEGG or MetaCyc, so a group may be only a fragment of its pathway.

reaction | equation | compartment | EC | gene rule | PMID
r_0784_1_complex_formation | YGR010W_folding [nucleus] => r_0784_1_complex [cytoplasm] | several | - | - | -
r_0784_2_complex_formation | YLR328W_folding [nucleus] => r_0784_2_complex [cytoplasm] | several | - | - | -
r_0785_1_complex_formation | YGR010W_folding [nucleus] => r_0785_1_complex [cytoplasm] | several | - | - | -
r_0785_2_complex_formation | YLR328W_folding [nucleus] => r_0785_2_complex [cytoplasm] | several | - | - | -
r_0804_2_complex_formation | YLL001W_folding [mitochondrion] => r_0804_2_complex [cytoplasm] | several | - | - | -
r_0815_2_fwd_complex_formation | YML082W_folding [nucleus] => r_0815_2_fwd_complex [cytoplasm] | several | - | - | -
r_0815_2_rvs_complex_formation | YML082W_folding [nucleus] => r_0815_2_rvs_complex [cytoplasm] | several | - | - | -
r_0818_complex_formation | YMR062C_folding [mitochondrion] => r_0818_complex [cytoplasm] | several | - | - | -
r_0820_1_fwd_complex_formation | 2 YML106W_folding [nucleus] => r_0820_1_fwd_complex [cytoplasm] | several | - | - | -
r_0820_1_rvs_complex_formation | 2 YML106W_folding [nucleus] => r_0820_1_rvs_complex [cytoplasm] | several | - | - | -
r_0844_complex_formation | 4 YJR019C_folding [mitochondrion] => r_0844_complex [cytoplasm] | several | - | - | -
r_0845_complex_formation | 4 YJR019C_folding [mitochondrion] => r_0845_complex [cytoplasm] | several | - | - | -
r_0847_complex_formation | 4 YJR019C_folding [mitochondrion] => r_0847_complex [cytoplasm] | several | - | - | -
r_0848_complex_formation | 4 YJR019C_folding [mitochondrion] => r_0848_complex [cytoplasm] | several | - | - | -
r_0849_complex_formation | 4 YJR019C_folding [mitochondrion] => r_0849_complex [cytoplasm] | several | - | - | -
r_0850_complex_formation | 4 YJR019C_folding [mitochondrion] => r_0850_complex [cytoplasm] | several | - | - | -
r_0853_complex_formation | YPR047W_folding [mitochondrion] => r_0853_complex [cytoplasm] | several | - | - | -
r_0882_fwd_complex_formation | YEL058W_folding [nucleus] => r_0882_fwd_complex [cytoplasm] | several | - | - | -
r_0882_rvs_complex_formation | YEL058W_folding [nucleus] => r_0882_rvs_complex [cytoplasm] | several | - | - | -
r_0890_fwd_complex_formation | YEL058W_folding [nucleus] => r_0890_fwd_complex [cytoplasm] | several | - | - | -
r_0890_rvs_complex_formation | YEL058W_folding [nucleus] => r_0890_rvs_complex [cytoplasm] | several | - | - | -
r_0906_1_complex_formation | YKL088W_folding [cytoplasm] + YKR072C_folding [nucleus] + YOR054C_folding [cytoplasm] => r_0906_1_complex [cytoplasm] | several | - | - | -
r_0906_2_complex_formation | YKL088W_folding [cytoplasm] + YKR072C_folding [nucleus] => r_0906_2_complex [cytoplasm] | several | - | - | -
r_0908_complex_formation | YAR015W_folding [nucleus] => r_0908_complex [cytoplasm] | several | - | - | -
r_0917_complex_formation | YGR208W_folding [nucleus] => r_0917_complex [cytoplasm] | several | - | - | -
r_0921_complex_formation | 2 YDR294C_folding [endoplasmic reticulum] => r_0921_complex [cytoplasm] | several | - | - | -
r_0935_complex_formation | 8 YGL040C_folding [nucleus] => r_0935_complex [cytoplasm] | several | - | - | -
r_0940_complex_formation | YLR142W_folding [mitochondrion] => r_0940_complex [cytoplasm] | several | - | - | -
r_0942_complex_formation | YER014W_folding [mitochondrion] => r_0942_complex [cytoplasm] | several | - | - | -
r_0953_complex_formation | 2 YBR035C_folding [mitochondrion] => r_0953_complex [cytoplasm] | several | - | - | -
r_0954_complex_formation | 2 YBR035C_folding [mitochondrion] => r_0954_complex [cytoplasm] | several | - | - | -
r_0955_fwd_complex_formation | 2 YBR035C_folding [mitochondrion] => r_0955_fwd_complex [cytoplasm] | several | - | - | -
r_0955_rvs_complex_formation | 2 YBR035C_folding [mitochondrion] => r_0955_rvs_complex [cytoplasm] | several | - | - | -
r_0956_complex_formation | 2 YBR035C_folding [mitochondrion] => r_0956_complex [cytoplasm] | several | - | - | -
r_0963_complex_formation | YML110C_folding [mitochondrion] + YDR204W_folding [mitochondrion] + YGL119W_folding [mitochondrion] + YGR255C_folding [mitochondrion] + YLR201C_folding [mitochondrion] + YOL096C_folding [mitochondrion] + YOR125C_folding [mitochondrion] => r_0963_complex [cytoplasm] | several | - | - | -
r_0965_complex_formation | YDR236C_folding [mitochondrion] => r_0965_complex [cytoplasm] | several | - | - | -
r_0966_complex_formation | YDR236C_folding [mitochondrion] => r_0966_complex [cytoplasm] | several | - | - | -
r_0967_complex_formation | 5 YOL143C_folding [nucleus] => r_0967_complex [cytoplasm] | several | - | - | -
r_0974_2_complex_formation | 2 YGR180C_folding [nucleus] => r_0974_2_complex [cytoplasm] | several | - | - | -
r_0974_4_complex_formation | 2 YJL026W_folding [nucleus] => r_0974_4_complex [cytoplasm] | several | - | - | -
r_0975_2_complex_formation | 2 YGR180C_folding [nucleus] => r_0975_2_complex [cytoplasm] | several | - | - | -
r_0975_4_complex_formation | 2 YJL026W_folding [nucleus] => r_0975_4_complex [cytoplasm] | several | - | - | -
r_0976_2_complex_formation | 2 YGR180C_folding [nucleus] => r_0976_2_complex [cytoplasm] | several | - | - | -
r_0976_4_complex_formation | 2 YJL026W_folding [nucleus] => r_0976_4_complex [cytoplasm] | several | - | - | -
r_0977_2_complex_formation | 2 YGR180C_folding [nucleus] => r_0977_2_complex [cytoplasm] | several | - | - | -
r_0977_4_complex_formation | 2 YJL026W_folding [nucleus] => r_0977_4_complex [cytoplasm] | several | - | - | -
r_0978_2_complex_formation | 2 YGR180C_folding [nucleus] => r_0978_2_complex [cytoplasm] | several | - | - | -
r_0978_4_complex_formation | 2 YJL026W_folding [nucleus] => r_0978_4_complex [cytoplasm] | several | - | - | -
r_0979_2_complex_formation | 2 YGR180C_folding [nucleus] => r_0979_2_complex [cytoplasm] | several | - | - | -
r_0979_4_complex_formation | 2 YJL026W_folding [nucleus] => r_0979_4_complex [cytoplasm] | several | - | - | -
r_0982_fwd_complex_formation | 4 YOR095C_folding [nucleus] => r_0982_fwd_complex [cytoplasm] | several | - | - | -
r_0982_rvs_complex_formation | 4 YOR095C_folding [nucleus] => r_0982_rvs_complex [cytoplasm] | several | - | - | -
r_0983_complex_formation | YNL129W_folding [vacuole] => r_0983_complex [cytoplasm] | several | - | - | -
r_0985_complex_formation | YML110C_folding [mitochondrion] + YDR204W_folding [mitochondrion] + YGL119W_folding [mitochondrion] + YGR255C_folding [mitochondrion] + YLR201C_folding [mitochondrion] + YOL096C_folding [mitochondrion] + YOR125C_folding [mitochondrion] => r_0985_complex [cytoplasm] | several | - | - | -
r_0986_complex_formation | YML008C_folding [mitochondrion] => r_0986_complex [cytoplasm] | several | - | - | -
r_0995_2_complex_formation | YHR011W_folding [mitochondrion] => r_0995_2_complex [cytoplasm] | several | - | - | -
r_1001_complex_formation | YPR069C_folding [nucleus] => r_1001_complex [cytoplasm] | several | - | - | -
r_1003_complex_formation | 2 YDR294C_folding [endoplasmic reticulum] => r_1003_complex [cytoplasm] | several | - | - | -
r_1010_complex_formation | YGR175C_folding [endoplasmic reticulum] => r_1010_complex [cytoplasm] | several | - | - | -
r_1011_complex_formation | YGR175C_folding [endoplasmic reticulum] => r_1011_complex [cytoplasm] | several | - | - | -
r_1021_1_fwd_complex_formation | YDR178W_folding [mitochondrion] + YJL045W_folding [mitochondrion] + YKL141W_folding [mitochondrion] + YLL041C_folding [mitochondrion] => r_1021_1_fwd_complex [cytoplasm] | several | - | - | -
r_1021_1_rvs_complex_formation | YDR178W_folding [mitochondrion] + YJL045W_folding [mitochondrion] + YKL141W_folding [mitochondrion] + YLL041C_folding [mitochondrion] => r_1021_1_rvs_complex [cytoplasm] | several | - | - | -
r_1021_2_fwd_complex_formation | YDR178W_folding [mitochondrion] + YKL141W_folding [mitochondrion] + YLL041C_folding [mitochondrion] + YKL148C_folding [mitochondrion] => r_1021_2_fwd_complex [cytoplasm] | several | - | - | -
r_1021_2_rvs_complex_formation | YDR178W_folding [mitochondrion] + YKL141W_folding [mitochondrion] + YLL041C_folding [mitochondrion] + YKL148C_folding [mitochondrion] => r_1021_2_rvs_complex [cytoplasm] | several | - | - | -
r_1021_3_fwd_complex_formation | YJL045W_folding [mitochondrion] + YKL141W_folding [mitochondrion] + YLL041C_folding [mitochondrion] + YLR164W_folding [mitochondrion] => r_1021_3_fwd_complex [cytoplasm] | several | - | - | -
r_1021_3_rvs_complex_formation | YJL045W_folding [mitochondrion] + YKL141W_folding [mitochondrion] + YLL041C_folding [mitochondrion] + YLR164W_folding [mitochondrion] => r_1021_3_rvs_complex [cytoplasm] | several | - | - | -
r_1022_complex_formation | YGR244C_folding [mitochondrion] + YOR142W_folding [mitochondrion] => r_1022_complex [cytoplasm] | several | - | - | -
r_1026_complex_formation | YCL050C_folding [nucleus] => r_1026_complex [cytoplasm] | several | - | - | -
r_1031_1_fwd_complex_formation | YKL132C_folding [mitochondrion] => r_1031_1_fwd_complex [cytoplasm] | several | - | - | -
r_1031_1_rvs_complex_formation | YKL132C_folding [mitochondrion] => r_1031_1_rvs_complex [cytoplasm] | several | - | - | -
r_1031_2_fwd_complex_formation | YOR241W_folding [mitochondrion] => r_1031_2_fwd_complex [cytoplasm] | several | - | - | -
r_1031_2_rvs_complex_formation | YOR241W_folding [mitochondrion] => r_1031_2_rvs_complex [cytoplasm] | several | - | - | -
r_1032_complex_formation | YBR092C_folding [endoplasmic reticulum] => r_1032_complex [cytoplasm] | several | - | - | -
r_1033_complex_formation | YBR092C_folding [endoplasmic reticulum] => r_1033_complex [cytoplasm] | several | - | - | -
r_1041_complex_formation | YCR053W_folding [nucleus] => r_1041_complex [cytoplasm] | several | - | - | -
r_1043_complex_formation | 2 YKL194C_folding [mitochondrion] => r_1043_complex [cytoplasm] | several | - | - | -
r_1045_complex_formation | YOR074C_folding [nucleus] => r_1045_complex [cytoplasm] | several | - | - | -
r_1047_complex_formation | YBR003W_folding [mitochondrion] => r_1047_complex [cytoplasm] | several | - | - | -
r_1048_1_fwd_complex_formation | YGR043C_folding [nucleus] => r_1048_1_fwd_complex [cytoplasm] | several | - | - | -
r_1048_1_rvs_complex_formation | YGR043C_folding [nucleus] => r_1048_1_rvs_complex [cytoplasm] | several | - | - | -
r_1048_2_fwd_complex_formation | YLR354C_folding [nucleus] => r_1048_2_fwd_complex [cytoplasm] | several | - | - | -
r_1048_2_rvs_complex_formation | YLR354C_folding [nucleus] => r_1048_2_rvs_complex [cytoplasm] | several | - | - | -
r_1049_1_fwd_complex_formation | 2 YBR117C_folding [nucleus] => r_1049_1_fwd_complex [cytoplasm] | several | - | - | -
r_1049_1_rvs_complex_formation | 2 YBR117C_folding [nucleus] => r_1049_1_rvs_complex [cytoplasm] | several | - | - | -
r_1050_1_fwd_complex_formation | 2 YBR117C_folding [nucleus] => r_1050_1_fwd_complex [cytoplasm] | several | - | - | -
r_1050_1_rvs_complex_formation | 2 YBR117C_folding [nucleus] => r_1050_1_rvs_complex [cytoplasm] | several | - | - | -
r_1055_complex_formation | YGL026C_folding [nucleus] => r_1055_complex [cytoplasm] | several | - | - | -
r_1058_complex_formation | YDR268W_folding [mitochondrion] => r_1058_complex [cytoplasm] | several | - | - | -
r_1067_complex_formation | YPL097W_folding [mitochondrion] => r_1067_complex [cytoplasm] | several | - | - | -
r_1088_fwd_complex_formation | YHR208W_folding [mitochondrion] => r_1088_fwd_complex [cytoplasm] | several | - | - | -
r_1088_rvs_complex_formation | YHR208W_folding [mitochondrion] => r_1088_rvs_complex [cytoplasm] | several | - | - | -
r_1095_1_fwd_complex_formation | YFL001W_folding [nucleus] => r_1095_1_fwd_complex [cytoplasm] | several | - | - | -
r_1095_1_rvs_complex_formation | YFL001W_folding [nucleus] => r_1095_1_rvs_complex [cytoplasm] | several | - | - | -
r_1095_2_fwd_complex_formation | YGL063W_folding [mitochondrion] => r_1095_2_fwd_complex [cytoplasm] | several | - | - | -
r_1095_2_rvs_complex_formation | YGL063W_folding [mitochondrion] => r_1095_2_rvs_complex [cytoplasm] | several | - | - | -
r_1095_3_fwd_complex_formation | YNL292W_folding [nucleus] => r_1095_3_fwd_complex [cytoplasm] | several | - | - | -
r_1095_3_rvs_complex_formation | YNL292W_folding [nucleus] => r_1095_3_rvs_complex [cytoplasm] | several | - | - | -
r_1095_4_fwd_complex_formation | YPL212C_folding [nucleus] => r_1095_4_fwd_complex [cytoplasm] | several | - | - | -
r_1095_4_rvs_complex_formation | YPL212C_folding [nucleus] => r_1095_4_rvs_complex [cytoplasm] | several | - | - | -
r_1099_1_fwd_complex_formation | YOR222W_folding [mitochondrion] => r_1099_1_fwd_complex [cytoplasm] | several | - | - | -
r_1099_1_rvs_complex_formation | YOR222W_folding [mitochondrion] => r_1099_1_rvs_complex [cytoplasm] | several | - | - | -
r_1099_2_fwd_complex_formation | YPL134C_folding [mitochondrion] => r_1099_2_fwd_complex [cytoplasm] | several | - | - | -
r_1099_2_rvs_complex_formation | YPL134C_folding [mitochondrion] => r_1099_2_rvs_complex [cytoplasm] | several | - | - | -
r_1110_1_fwd_complex_formation | YBL030C_folding [mitochondrion] => r_1110_1_fwd_complex [cytoplasm] | several | - | - | -
r_1110_1_rvs_complex_formation | YBL030C_folding [mitochondrion] => r_1110_1_rvs_complex [cytoplasm] | several | - | - | -
r_1110_2_fwd_complex_formation | YBR085W_folding [mitochondrion] => r_1110_2_fwd_complex [cytoplasm] | several | - | - | -
r_1110_2_rvs_complex_formation | YBR085W_folding [mitochondrion] => r_1110_2_rvs_complex [cytoplasm] | several | - | - | -
r_1110_3_fwd_complex_formation | YMR056C_folding [mitochondrion] => r_1110_3_fwd_complex [cytoplasm] | several | - | - | -
r_1110_3_rvs_complex_formation | YMR056C_folding [mitochondrion] => r_1110_3_rvs_complex [cytoplasm] | several | - | - | -
r_1112_fwd_complex_formation | YMR241W_folding [mitochondrion] => r_1112_fwd_complex [cytoplasm] | several | - | - | -
r_1112_rvs_complex_formation | YMR241W_folding [mitochondrion] => r_1112_rvs_complex [cytoplasm] | several | - | - | -
r_1118_complex_formation | YPR021C_folding [mitochondrion] => r_1118_complex [cytoplasm] | several | - | - | -
r_1120_complex_formation | YOR100C_folding [mitochondrion] => r_1120_complex [cytoplasm] | several | - | - | -
r_1126_fwd_complex_formation | YBR291C_folding [mitochondrion] => r_1126_fwd_complex [cytoplasm] | several | - | - | -
r_1126_rvs_complex_formation | YBR291C_folding [mitochondrion] => r_1126_rvs_complex [cytoplasm] | several | - | - | -
r_1127_fwd_complex_formation | YBR291C_folding [mitochondrion] => r_1127_fwd_complex [cytoplasm] | several | - | - | -
r_1127_rvs_complex_formation | YBR291C_folding [mitochondrion] => r_1127_rvs_complex [cytoplasm] | several | - | - | -
r_1128_fwd_complex_formation | YBR291C_folding [mitochondrion] => r_1128_fwd_complex [cytoplasm] | several | - | - | -
r_1128_rvs_complex_formation | YBR291C_folding [mitochondrion] => r_1128_rvs_complex [cytoplasm] | several | - | - | -
r_1129_complex_formation | YHR002W_folding [mitochondrion] => r_1129_complex [cytoplasm] | several | - | - | -
r_1130_complex_formation | YBR192W_folding [mitochondrion] => r_1130_complex [cytoplasm] | several | - | - | -
r_1131_complex_formation | YBR192W_folding [mitochondrion] => r_1131_complex [cytoplasm] | several | - | - | -
r_1151_complex_formation | YIL134W_folding [mitochondrion] => r_1151_complex [cytoplasm] | several | - | - | -
r_1171_3_complex_formation | YPL189W_folding [endoplasmic reticulum] => r_1171_3_complex [cytoplasm] | several | - | - | -
r_1175_complex_formation | YDL198C_folding [mitochondrion] => r_1175_complex [cytoplasm] | several | - | - | -
r_1179_1_complex_formation | YJL133W_folding [mitochondrion] => r_1179_1_complex [cytoplasm] | several | - | - | -
r_1179_2_complex_formation | YKR052C_folding [mitochondrion] => r_1179_2_complex [cytoplasm] | several | - | - | -
r_1186_2_fwd_complex_formation | YDR508C_folding [mitochondrion] => r_1186_2_fwd_complex [cytoplasm] | several | - | - | -
r_1186_2_rvs_complex_formation | YDR508C_folding [mitochondrion] => r_1186_2_rvs_complex [cytoplasm] | several | - | - | -
r_1192_5_fwd_complex_formation | YDR508C_folding [mitochondrion] => r_1192_5_fwd_complex [cytoplasm] | several | - | - | -
r_1192_5_rvs_complex_formation | YDR508C_folding [mitochondrion] => r_1192_5_rvs_complex [cytoplasm] | several | - | - | -
r_1194_complex_formation | YPR021C_folding [mitochondrion] => r_1194_complex [cytoplasm] | several | - | - | -
r_1199_2_fwd_complex_formation | YDR508C_folding [mitochondrion] => r_1199_2_fwd_complex [cytoplasm] | several | - | - | -
r_1199_2_rvs_complex_formation | YDR508C_folding [mitochondrion] => r_1199_2_rvs_complex [cytoplasm] | several | - | - | -
r_1211_5_fwd_complex_formation | YDR508C_folding [mitochondrion] => r_1211_5_fwd_complex [cytoplasm] | several | - | - | -
r_1211_5_rvs_complex_formation | YDR508C_folding [mitochondrion] => r_1211_5_rvs_complex [cytoplasm] | several | - | - | -
r_1214_4_fwd_complex_formation | YDR508C_folding [mitochondrion] => r_1214_4_fwd_complex [cytoplasm] | several | - | - | -
r_1214_4_rvs_complex_formation | YDR508C_folding [mitochondrion] => r_1214_4_rvs_complex [cytoplasm] | several | - | - | -
r_1217_2_fwd_complex_formation | YDR508C_folding [mitochondrion] => r_1217_2_fwd_complex [cytoplasm] | several | - | - | -
r_1217_2_rvs_complex_formation | YDR508C_folding [mitochondrion] => r_1217_2_rvs_complex [cytoplasm] | several | - | - | -
r_1218_4_fwd_complex_formation | YDR508C_folding [mitochondrion] => r_1218_4_fwd_complex [cytoplasm] | several | - | - | -
r_1218_4_rvs_complex_formation | YDR508C_folding [mitochondrion] => r_1218_4_rvs_complex [cytoplasm] | several | - | - | -
r_1226_complex_formation | YLR348C_folding [mitochondrion] => r_1226_complex [cytoplasm] | several | - | - | -
r_1228_complex_formation | YBR180W_folding [peroxisome] => r_1228_complex [cytoplasm] | several | - | - | -
r_1229_1_complex_formation | YEL006W_folding [mitochondrion] => r_1229_1_complex [cytoplasm] | several | - | - | -
r_1229_2_complex_formation | YIL006W_folding [mitochondrion] => r_1229_2_complex [cytoplasm] | several | - | - | -
r_1230_complex_formation | YIL006W_folding [mitochondrion] => r_1230_complex [cytoplasm] | several | - | - | -
r_1231_complex_formation | YIL006W_folding [mitochondrion] => r_1231_complex [cytoplasm] | several | - | - | -
r_1232_complex_formation | YIL006W_folding [mitochondrion] => r_1232_complex [cytoplasm] | several | - | - | -
r_1237_complex_formation | YOR130C_folding [mitochondrion] => r_1237_complex [cytoplasm] | several | - | - | -
r_1239_complex_formation | YKL120W_folding [mitochondrion] => r_1239_complex [cytoplasm] | several | - | - | -
r_1245_1_complex_formation | YER053C_folding [mitochondrion] => r_1245_1_complex [cytoplasm] | several | - | - | -
r_1245_2_complex_formation | YJR077C_folding [mitochondrion] => r_1245_2_complex [cytoplasm] | several | - | - | -
r_1256_fwd_complex_formation | YNL003C_folding [mitochondrion] => r_1256_fwd_complex [cytoplasm] | several | - | - | -
r_1256_rvs_complex_formation | YNL003C_folding [mitochondrion] => r_1256_rvs_complex [cytoplasm] | several | - | - | -
r_1264_complex_formation | YLR348C_folding [mitochondrion] => r_1264_complex [cytoplasm] | several | - | - | -
r_1265_complex_formation | YJR095W_folding [mitochondrion] => r_1265_complex [cytoplasm] | several | - | - | -
r_1269_complex_formation | YGR096W_folding [mitochondrion] => r_1269_complex [cytoplasm] | several | - | - | -
r_1275_complex_formation | YBR192W_folding [mitochondrion] => r_1275_complex [cytoplasm] | several | - | - | -
r_1276_complex_formation | YBR192W_folding [mitochondrion] => r_1276_complex [cytoplasm] | several | - | - | -
r_1574_fwd_complex_formation | YKL120W_folding [mitochondrion] => r_1574_fwd_complex [cytoplasm] | several | - | - | -
r_1574_rvs_complex_formation | YKL120W_folding [mitochondrion] => r_1574_rvs_complex [cytoplasm] | several | - | - | -
r_1619_complex_formation | YER037W_folding [nucleus] => r_1619_complex [cytoplasm] | several | - | - | -
r_1623_complex_formation | YER183C_folding [mitochondrion] => r_1623_complex [cytoplasm] | several | - | - | -
r_1624_complex_formation | YER183C_folding [mitochondrion] => r_1624_complex [cytoplasm] | several | - | - | -
r_1642_fwd_complex_formation | YPR011C_folding [mitochondrion] => r_1642_fwd_complex [cytoplasm] | several | - | - | -
r_1642_rvs_complex_formation | YPR011C_folding [mitochondrion] => r_1642_rvs_complex [cytoplasm] | several | - | - | -
r_1657_complex_formation | YBR147W_folding [mitochondrion] => r_1657_complex [cytoplasm] | several | - | - | -
r_1658_complex_formation | YDR508C_folding [mitochondrion] => r_1658_complex [cytoplasm] | several | - | - | -
r_1805_2_fwd_complex_formation | YGL104C_folding [mitochondrion] => r_1805_2_fwd_complex [cytoplasm] | several | - | - | -
r_1805_2_rvs_complex_formation | YGL104C_folding [mitochondrion] => r_1805_2_rvs_complex [cytoplasm] | several | - | - | -
r_1811_fwd_complex_formation | YPR058W_folding [mitochondrion] => r_1811_fwd_complex [cytoplasm] | several | - | - | -
r_1811_rvs_complex_formation | YPR058W_folding [mitochondrion] => r_1811_rvs_complex [cytoplasm] | several | - | - | -
r_1837_complex_formation | YBR147W_folding [mitochondrion] => r_1837_complex [cytoplasm] | several | - | - | -
r_1838_1_complex_formation | YDL131W_folding [mitochondrion] => r_1838_1_complex [cytoplasm] | several | - | - | -
r_1882_complex_formation | YOR100C_folding [mitochondrion] => r_1882_complex [cytoplasm] | several | - | - | -
r_1919_complex_formation | YBR147W_folding [mitochondrion] => r_1919_complex [cytoplasm] | several | - | - | -
r_1935_complex_formation | YDR508C_folding [mitochondrion] => r_1935_complex [cytoplasm] | several | - | - | -
r_1976_complex_formation | YOR100C_folding [mitochondrion] => r_1976_complex [cytoplasm] | several | - | - | -
r_2034_1_complex_formation | YGL080W_folding [mitochondrion] + YGR243W_folding [mitochondrion] => r_2034_1_complex [cytoplasm] | several | - | - | -
r_2034_2_complex_formation | YGL080W_folding [mitochondrion] + YHR162W_folding [mitochondrion] => r_2034_2_complex [cytoplasm] | several | - | - | -
r_2045_fwd_complex_formation | YDR508C_folding [mitochondrion] => r_2045_fwd_complex [cytoplasm] | several | - | - | -
r_2045_rvs_complex_formation | YDR508C_folding [mitochondrion] => r_2045_rvs_complex [cytoplasm] | several | - | - | -
r_2072_complex_formation | YDR508C_folding [mitochondrion] => r_2072_complex [cytoplasm] | several | - | - | -
r_2115_1_complex_formation | 4 YBR145W_folding [nucleus] => r_2115_1_complex [cytoplasm] | several | - | - | -
r_2116_1_complex_formation | YMR110C_folding [mitochondrion] => r_2116_1_complex [cytoplasm] | several | - | - | -
r_2116_3_complex_formation | YER073W_folding [mitochondrion] => r_2116_3_complex [cytoplasm] | several | - | - | -
r_2116_4_complex_formation | YOR374W_folding [mitochondrion] => r_2116_4_complex [cytoplasm] | several | - | - | -
r_2126_complex_formation | 2 YKR043C_folding [nucleus] => r_2126_complex [cytoplasm] | several | - | - | -
r_2131_complex_formation | 2 YDL066W_folding [mitochondrion] => r_2131_complex [cytoplasm] | several | - | - | -
r_2132_1_complex_formation | YOR222W_folding [mitochondrion] => r_2132_1_complex [cytoplasm] | several | - | - | -
r_2132_2_complex_formation | YPL134C_folding [mitochondrion] => r_2132_2_complex [cytoplasm] | several | - | - | -
r_2142_complex_formation | YKL192C_folding [mitochondrion] + YER061C_folding [mitochondrion] => r_2142_complex [cytoplasm] | several | - | - | -
r_2143_complex_formation | YKL192C_folding [mitochondrion] + YER061C_folding [mitochondrion] => r_2143_complex [cytoplasm] | several | - | - | -
r_2144_complex_formation | YKL192C_folding [mitochondrion] + YER061C_folding [mitochondrion] => r_2144_complex [cytoplasm] | several | - | - | -
r_2145_complex_formation | 2 YKL055C_folding [mitochondrion] => r_2145_complex [cytoplasm] | several | - | - | -
r_2146_complex_formation | 2 YKL055C_folding [mitochondrion] => r_2146_complex [cytoplasm] | several | - | - | -
r_2147_complex_formation | 2 YKL055C_folding [mitochondrion] => r_2147_complex [cytoplasm] | several | - | - | -
r_2148_fwd_complex_formation | YHR067W_folding [mitochondrion] => r_2148_fwd_complex [cytoplasm] | several | - | - | -
r_2148_rvs_complex_formation | YHR067W_folding [mitochondrion] => r_2148_rvs_complex [cytoplasm] | several | - | - | -
r_2149_fwd_complex_formation | YHR067W_folding [mitochondrion] => r_2149_fwd_complex [cytoplasm] | several | - | - | -
r_2149_rvs_complex_formation | YHR067W_folding [mitochondrion] => r_2149_rvs_complex [cytoplasm] | several | - | - | -
r_2150_fwd_complex_formation | YHR067W_folding [mitochondrion] => r_2150_fwd_complex [cytoplasm] | several | - | - | -
r_2150_rvs_complex_formation | YHR067W_folding [mitochondrion] => r_2150_rvs_complex [cytoplasm] | several | - | - | -
r_2151_complex_formation | YBR026C_folding [mitochondrion] => r_2151_complex [cytoplasm] | several | - | - | -
r_2152_complex_formation | YBR026C_folding [mitochondrion] => r_2152_complex [cytoplasm] | several | - | - | -
r_2153_complex_formation | YBR026C_folding [mitochondrion] => r_2153_complex [cytoplasm] | several | - | - | -
r_2154_complex_formation | YJL196C_folding [endoplasmic reticulum] => r_2154_complex [cytoplasm] | several | - | - | -
r_2155_complex_formation | YJL196C_folding [endoplasmic reticulum] => r_2155_complex [cytoplasm] | several | - | - | -
r_2156_complex_formation | YCR034W_folding [endoplasmic reticulum] => r_2156_complex [cytoplasm] | several | - | - | -
r_2157_1_complex_formation | YCR034W_folding [endoplasmic reticulum] => r_2157_1_complex [cytoplasm] | several | - | - | -
r_2157_2_complex_formation | YLR372W_folding [endoplasmic reticulum] => r_2157_2_complex [cytoplasm] | several | - | - | -
r_2158_1_complex_formation | YCR034W_folding [endoplasmic reticulum] => r_2158_1_complex [cytoplasm] | several | - | - | -
r_2158_2_complex_formation | YLR372W_folding [endoplasmic reticulum] => r_2158_2_complex [cytoplasm] | several | - | - | -
r_2159_1_complex_formation | YCR034W_folding [endoplasmic reticulum] => r_2159_1_complex [cytoplasm] | several | - | - | -
r_2159_2_complex_formation | YLR372W_folding [endoplasmic reticulum] => r_2159_2_complex [cytoplasm] | several | - | - | -
r_2160_complex_formation | YLR372W_folding [endoplasmic reticulum] => r_2160_complex [cytoplasm] | several | - | - | -
r_2232_complex_formation | 4 YJR019C_folding [mitochondrion] => r_2232_complex [cytoplasm] | several | - | - | -
r_2233_complex_formation | 4 YJR019C_folding [mitochondrion] => r_2233_complex [cytoplasm] | several | - | - | -
r_2234_complex_formation | 4 YJR019C_folding [mitochondrion] => r_2234_complex [cytoplasm] | several | - | - | -
r_2235_complex_formation | 4 YJR019C_folding [mitochondrion] => r_2235_complex [cytoplasm] | several | - | - | -
r_2236_complex_formation | YGL205W_folding [peroxisome] => r_2236_complex [cytoplasm] | several | - | - | -
r_2237_complex_formation | YGL205W_folding [peroxisome] => r_2237_complex [cytoplasm] | several | - | - | -
r_2238_complex_formation | YGL205W_folding [peroxisome] => r_2238_complex [cytoplasm] | several | - | - | -
r_2239_complex_formation | YGL205W_folding [peroxisome] => r_2239_complex [cytoplasm] | several | - | - | -
r_2240_complex_formation | YGL205W_folding [peroxisome] => r_2240_complex [cytoplasm] | several | - | - | -
r_2241_complex_formation | YGL205W_folding [peroxisome] => r_2241_complex [cytoplasm] | several | - | - | -
r_2242_complex_formation | YGL205W_folding [peroxisome] => r_2242_complex [cytoplasm] | several | - | - | -
r_2243_complex_formation | YGL205W_folding [peroxisome] => r_2243_complex [cytoplasm] | several | - | - | -
r_2244_complex_formation | YGL205W_folding [peroxisome] => r_2244_complex [cytoplasm] | several | - | - | -
r_2245_complex_formation | YGL205W_folding [peroxisome] => r_2245_complex [cytoplasm] | several | - | - | -
r_2246_complex_formation | YGL205W_folding [peroxisome] => r_2246_complex [cytoplasm] | several | - | - | -
r_2247_complex_formation | YGL205W_folding [peroxisome] => r_2247_complex [cytoplasm] | several | - | - | -
r_2248_complex_formation | YKR009C_folding [peroxisome] => r_2248_complex [cytoplasm] | several | - | - | -
r_2249_complex_formation | YKR009C_folding [peroxisome] => r_2249_complex [cytoplasm] | several | - | - | -
r_2250_complex_formation | YKR009C_folding [peroxisome] => r_2250_complex [cytoplasm] | several | - | - | -
r_2251_complex_formation | YKR009C_folding [peroxisome] => r_2251_complex [cytoplasm] | several | - | - | -
r_2252_complex_formation | YKR009C_folding [peroxisome] => r_2252_complex [cytoplasm] | several | - | - | -
r_2253_complex_formation | YKR009C_folding [peroxisome] => r_2253_complex [cytoplasm] | several | - | - | -
r_2254_complex_formation | YKR009C_folding [peroxisome] => r_2254_complex [cytoplasm] | several | - | - | -
r_2255_complex_formation | YKR009C_folding [peroxisome] => r_2255_complex [cytoplasm] | several | - | - | -
r_2256_complex_formation | YKR009C_folding [peroxisome] => r_2256_complex [cytoplasm] | several | - | - | -
r_2257_complex_formation | YKR009C_folding [peroxisome] => r_2257_complex [cytoplasm] | several | - | - | -
r_2258_complex_formation | YKR009C_folding [peroxisome] => r_2258_complex [cytoplasm] | several | - | - | -
r_2259_complex_formation | YKR009C_folding [peroxisome] => r_2259_complex [cytoplasm] | several | - | - | -
r_2260_complex_formation | YKR009C_folding [peroxisome] => r_2260_complex [cytoplasm] | several | - | - | -
r_2261_complex_formation | YKR009C_folding [peroxisome] => r_2261_complex [cytoplasm] | several | - | - | -
r_2262_complex_formation | YKR009C_folding [peroxisome] => r_2262_complex [cytoplasm] | several | - | - | -
r_2263_complex_formation | YKR009C_folding [peroxisome] => r_2263_complex [cytoplasm] | several | - | - | -
r_2264_complex_formation | YKR009C_folding [peroxisome] => r_2264_complex [cytoplasm] | several | - | - | -
r_2265_complex_formation | YKR009C_folding [peroxisome] => r_2265_complex [cytoplasm] | several | - | - | -
r_2266_complex_formation | YKR009C_folding [peroxisome] => r_2266_complex [cytoplasm] | several | - | - | -
r_2267_complex_formation | YKR009C_folding [peroxisome] => r_2267_complex [cytoplasm] | several | - | - | -
r_2268_complex_formation | YKR009C_folding [peroxisome] => r_2268_complex [cytoplasm] | several | - | - | -
r_2269_complex_formation | YKR009C_folding [peroxisome] => r_2269_complex [cytoplasm] | several | - | - | -
r_2270_complex_formation | YKR009C_folding [peroxisome] => r_2270_complex [cytoplasm] | several | - | - | -
r_2271_complex_formation | YKR009C_folding [peroxisome] => r_2271_complex [cytoplasm] | several | - | - | -
r_2272_complex_formation | YKR009C_folding [peroxisome] => r_2272_complex [cytoplasm] | several | - | - | -
r_2273_complex_formation | YKR009C_folding [peroxisome] => r_2273_complex [cytoplasm] | several | - | - | -
r_2274_complex_formation | YKR009C_folding [peroxisome] => r_2274_complex [cytoplasm] | several | - | - | -
r_2275_complex_formation | YKR009C_folding [peroxisome] => r_2275_complex [cytoplasm] | several | - | - | -
r_2276_complex_formation | YKR009C_folding [peroxisome] => r_2276_complex [cytoplasm] | several | - | - | -
r_2277_complex_formation | YKR009C_folding [peroxisome] => r_2277_complex [cytoplasm] | several | - | - | -
r_2278_complex_formation | YKR009C_folding [peroxisome] => r_2278_complex [cytoplasm] | several | - | - | -
r_2279_complex_formation | YKR009C_folding [peroxisome] => r_2279_complex [cytoplasm] | several | - | - | -
r_2280_complex_formation | YKR009C_folding [peroxisome] => r_2280_complex [cytoplasm] | several | - | - | -
r_2281_complex_formation | YKR009C_folding [peroxisome] => r_2281_complex [cytoplasm] | several | - | - | -
r_2282_complex_formation | YKR009C_folding [peroxisome] => r_2282_complex [cytoplasm] | several | - | - | -
r_2283_complex_formation | 2 YIL160C_folding [mitochondrion] => r_2283_complex [cytoplasm] | several | - | - | -
r_2284_complex_formation | 2 YIL160C_folding [mitochondrion] => r_2284_complex [cytoplasm] | several | - | - | -
r_2285_complex_formation | 2 YIL160C_folding [mitochondrion] => r_2285_complex [cytoplasm] | several | - | - | -
r_2286_complex_formation | 2 YIL160C_folding [mitochondrion] => r_2286_complex [cytoplasm] | several | - | - | -
r_2287_complex_formation | 2 YIL160C_folding [mitochondrion] => r_2287_complex [cytoplasm] | several | - | - | -
r_2288_complex_formation | 2 YIL160C_folding [mitochondrion] => r_2288_complex [cytoplasm] | several | - | - | -
r_2289_complex_formation | 2 YIL160C_folding [mitochondrion] => r_2289_complex [cytoplasm] | several | - | - | -
r_2290_complex_formation | 2 YIL160C_folding [mitochondrion] => r_2290_complex [cytoplasm] | several | - | - | -
r_2291_complex_formation | 2 YIL160C_folding [mitochondrion] => r_2291_complex [cytoplasm] | several | - | - | -
r_2292_complex_formation | 2 YIL160C_folding [mitochondrion] => r_2292_complex [cytoplasm] | several | - | - | -
r_2293_complex_formation | 2 YIL160C_folding [mitochondrion] => r_2293_complex [cytoplasm] | several | - | - | -
r_2294_complex_formation | 2 YIL160C_folding [mitochondrion] => r_2294_complex [cytoplasm] | several | - | - | -
r_2295_complex_formation | 6 YLR284C_folding [peroxisome] => r_2295_complex [cytoplasm] | several | - | - | -
r_2296_complex_formation | 6 YLR284C_folding [peroxisome] => r_2296_complex [cytoplasm] | several | - | - | -
r_2297_complex_formation | 6 YLR284C_folding [peroxisome] => r_2297_complex [cytoplasm] | several | - | - | -
r_2298_complex_formation | 6 YLR284C_folding [peroxisome] => r_2298_complex [cytoplasm] | several | - | - | -
r_2299_complex_formation | 6 YLR284C_folding [peroxisome] => r_2299_complex [cytoplasm] | several | - | - | -
r_2300_complex_formation | 6 YLR284C_folding [peroxisome] => r_2300_complex [cytoplasm] | several | - | - | -
r_2303_complex_formation | YNL202W_folding [peroxisome] => r_2303_complex [cytoplasm] | several | - | - | -
r_2304_complex_formation | YNL202W_folding [peroxisome] => r_2304_complex [cytoplasm] | several | - | - | -
r_2324_complex_formation | YIL124W_folding [endoplasmic reticulum] => r_2324_complex [cytoplasm] | several | - | - | -
r_2325_complex_formation | YIL124W_folding [endoplasmic reticulum] => r_2325_complex [cytoplasm] | several | - | - | -
r_2326_complex_formation | YIL124W_folding [endoplasmic reticulum] => r_2326_complex [cytoplasm] | several | - | - | -
r_2327_complex_formation | YIL124W_folding [endoplasmic reticulum] => r_2327_complex [cytoplasm] | several | - | - | -
r_2328_complex_formation | YIL124W_folding [endoplasmic reticulum] => r_2328_complex [cytoplasm] | several | - | - | -
r_2329_complex_formation | YIL124W_folding [endoplasmic reticulum] => r_2329_complex [cytoplasm] | several | - | - | -
r_2330_complex_formation | YIL124W_folding [endoplasmic reticulum] => r_2330_complex [cytoplasm] | several | - | - | -
r_2331_complex_formation | YIL124W_folding [endoplasmic reticulum] => r_2331_complex [cytoplasm] | several | - | - | -
r_2333_1_complex_formation | YDL052C_folding [endoplasmic reticulum] => r_2333_1_complex [cytoplasm] | several | - | - | -
r_2335_1_complex_formation | YDL052C_folding [endoplasmic reticulum] => r_2335_1_complex [cytoplasm] | several | - | - | -
r_2337_1_complex_formation | YDL052C_folding [endoplasmic reticulum] => r_2337_1_complex [cytoplasm] | several | - | - | -
r_2339_1_complex_formation | YDL052C_folding [endoplasmic reticulum] => r_2339_1_complex [cytoplasm] | several | - | - | -
r_2340_1_complex_formation | YDL052C_folding [endoplasmic reticulum] => r_2340_1_complex [cytoplasm] | several | - | - | -
r_2341_1_complex_formation | YDL052C_folding [endoplasmic reticulum] => r_2341_1_complex [cytoplasm] | several | - | - | -
r_2342_1_complex_formation | YDL052C_folding [endoplasmic reticulum] => r_2342_1_complex [cytoplasm] | several | - | - | -
r_2343_1_complex_formation | YDL052C_folding [endoplasmic reticulum] => r_2343_1_complex [cytoplasm] | several | - | - | -
r_2432_fwd_complex_formation | YBR029C_folding [endoplasmic reticulum] => r_2432_fwd_complex [cytoplasm] | several | - | - | -
r_2432_rvs_complex_formation | YBR029C_folding [endoplasmic reticulum] => r_2432_rvs_complex [cytoplasm] | several | - | - | -
r_2433_fwd_complex_formation | YBR029C_folding [endoplasmic reticulum] => r_2433_fwd_complex [cytoplasm] | several | - | - | -
r_2433_rvs_complex_formation | YBR029C_folding [endoplasmic reticulum] => r_2433_rvs_complex [cytoplasm] | several | - | - | -
r_2434_fwd_complex_formation | YBR029C_folding [endoplasmic reticulum] => r_2434_fwd_complex [cytoplasm] | several | - | - | -
r_2434_rvs_complex_formation | YBR029C_folding [endoplasmic reticulum] => r_2434_rvs_complex [cytoplasm] | several | - | - | -
r_2435_fwd_complex_formation | YBR029C_folding [endoplasmic reticulum] => r_2435_fwd_complex [cytoplasm] | several | - | - | -
r_2435_rvs_complex_formation | YBR029C_folding [endoplasmic reticulum] => r_2435_rvs_complex [cytoplasm] | several | - | - | -
r_2436_fwd_complex_formation | YBR029C_folding [endoplasmic reticulum] => r_2436_fwd_complex [cytoplasm] | several | - | - | -
r_2436_rvs_complex_formation | YBR029C_folding [endoplasmic reticulum] => r_2436_rvs_complex [cytoplasm] | several | - | - | -
r_2437_fwd_complex_formation | YBR029C_folding [endoplasmic reticulum] => r_2437_fwd_complex [cytoplasm] | several | - | - | -